De Novo Triacylglycerol Biosynthesis TG(18:0/14:1(9Z)/20:3(5Z,8Z,11Z)) (SMP0018404, PW019279)

Organism: Homo sapiens
Category: Metabolite Pathway / Metabolic

Description:
A triglyceride (TG, triacylglycerol, TAG, or triacylglyceride) is an ester derived from glycerol and three fatty acids. Triglycerides are the main constituents of body fat in humans and other animals, as well as vegetable fat. They are also present in the blood to enable the bidirectional transference of adipose fat and blood glucose from the liver, and are a major component of human skin oils. (Wikipedia) De novo biosynthesis of triglycerides is also known as the phosphatidic acid pathway, and it is mainly associated with the liver and adipose tissue. All membrane-localized enzymes are coloured dark green in the image. First, dihydroxyacetone phosphate (or glycerone phosphate) from glycolysis is used by the cytosolic enzyme glycerol-3-phosphate dehydrogenase [NAD(+)] to synthesize sn-glycerol 3-phosphate. Second, the mitochondrial outer membrane enzyme glycerol-3-phosphate acyltransferase esterifies an acyl-group to the sn-1 position of sn-glycerol 3-phosphate to form 1-acyl-sn-glycerol 3-phosphate (lysophosphatidic acid or LPA). The next three steps are localized to the endoplasmic reticulum membrane. The enzyme 1-acyl-sn-glycerol-3-phosphate acyltransferase converts LPA into phosphatidic acid (1,2-diacyl-sn-glycerol 3-phosphate) by esterifying an acyl-group to the sn-2 position of the glycerol backbone. Next, magnesium-dependent phosphatidate phosphatase catalyzes the conversion of phosphatidic acid into diacylglycerol. Last, the enzyme diacylglycerol O-acyltransferase synthesizes triacylglycerol from diacylglycerol and a fatty acyl-CoA.

Steps:
1. NADH + Dihydroxyacetone phosphate + Hydrogen Ion => NAD + Glycerol 3-phosphate; catalysed by Glycerol-3-phosphate dehydrogenase [NAD(+)], cytoplasmic (GPD1)
2. Stearoyl-CoA + Glycerol 3-phosphate => Coenzyme A + LPA(18:0/0:0); catalysed by Glycerol-3-phosphate acyltransferase 1, mitochondrial (GPAM)
3. LPA(18:0/0:0) + Myristoleoyl-CoA => Coenzyme A + PA(18:0/14:1(9Z)); catalysed by 1-acyl-sn-glycerol-3-phosphate acyltransferase alpha (AGPAT1)
4. Water + PA(18:0/14:1(9Z)) => DG(18:0/14:1(9Z)/0:0) + Phosphate; catalysed by Phosphatidate phosphatase LPIN1 (LPIN1)
5. Meadoyl-CoA + DG(18:0/14:1(9Z)/0:0) => Coenzyme A + TG(18:0/14:1(9Z)/20:3(5Z,8Z,11Z)); catalysed by Diacylglycerol O-acyltransferase 1 (DGAT1)

Linked pathways:
Glycolysis via Dihydroxyacetone phosphate

Proteins:
Glycerol-3-phosphate acyltransferase 1, mitochondrial (GPAM, Q9HCL2); Glycerol-3-phosphate dehydrogenase [NAD(+)], cytoplasmic (GPD1, P21695); 1-acyl-sn-glycerol-3-phosphate acyltransferase alpha (AGPAT1, Q99943); Diacylglycerol O-acyltransferase 1 (DGAT1, O75907); Phosphatidate phosphatase LPIN1 (LPIN1, Q14693)

Metabolites:
Coenzyme A; DG(18:0/14:1(9Z)/0:0); Dihydroxyacetone phosphate; Glycerol 3-phosphate; Hydrogen Ion; LPA(18:0/0:0); Meadoyl-CoA; Myristoleoyl-CoA; NAD; NADH; PA(18:0/14:1(9Z)); Phosphate; Stearoyl-CoA; TG(18:0/14:1(9Z)/20:3(5Z,8Z,11Z)); Water

References:
PMID 18238778, PMID 21873652, PMID 16214399, PMID 8944226, PMID 24549054, PMID 7772607, PMID 14702039, PMID 17974005